One subsystem of Gut microbiome atlas model msp_0344, a genome-scale metabolic model of [Anaerotruncus] sp. CAG:390 (metagenomic species pangenome msp_0344): 3 reactions.
The model file names no subsystems; reactions are grouped by the subsystem or pathway that their identifiers have in BiGG, VMH, KEGG or MetaCyc, so a group may be only a fragment of its pathway.

reaction | equation | compartment | EC | gene rule | PMID
rxn00735 | NADH + CO2 + 2-Oxobutyrate ⇌ NAD + D-erythro-3-Methylmalate | cytosol | 1.1.1.85 | - | -
3-Carboxy-3-hydroxy-4-methylpentanoate 3-methyl-2-oxobutanoate-lyase | H2O + Acetyl-CoA + 3-Methyl-2-oxobutanoate → CoA + H+ + 2-Isopropylmalate | cytosol | 2.3.3.13, 4.1.3.12 | - | -
3-Isopropylmalate:NAD+ oxidoreductase | NAD + 3-Isopropylmalate ⇌ NADH + H+ + 2-isopropyl-3-oxosuccinate | cytosol | 1.1.1.85 | - | -

Subsystem: Valine, leucine and isoleucine biosynthesis